# Cardiolipin Biosynthesis CL(16:0/18:0/14:0/22:6(4Z,7Z,10Z,13Z,16Z,19Z)) (SMP0318193)

Organism: Mus musculus
Category: Metabolite Pathway / Metabolic

## Summary
Cardiolipin (CL) is an important component of the inner mitochondrial membrane where it constitutes about 20% of the total lipid composition. It is essential for the optimal function of numerous enzymes that are involved in mitochondrial energy metabolism (Wikipedia). Cardiolipin biosynthesis occurs mainly in the mitochondria, but there also exists an alternative synthesis route for CDP-diacylglycerol that takes place in the endoplasmic reticulum. This second route may supplement this pathway. All membrane-localized enzymes are coloured dark green in the image. First, dihydroxyacetone phosphate (or glycerone phosphate) from glycolysis is used by the cytosolic enzyme glycerol-3-phosphate dehydrogenase [NAD(+)] to synthesize sn-glycerol 3-phosphate. Second, the mitochondrial outer membrane enzyme glycerol-3-phosphate acyltransferase esterifies an acyl-group to the sn-1 position of sn-glycerol 3-phosphate to form 1-acyl-sn-glycerol 3-phosphate (lysophosphatidic acid or LPA). Third, the enzyme 1-acyl-sn-glycerol-3-phosphate acyltransferase converts LPA into phosphatidic acid (PA or 1,2-diacyl-sn-glycerol 3-phosphate) by esterifying an acyl-group to the sn-2 position of the glycerol backbone. PA is then transferred to the inner mitochondrial membrane to continue cardiolipin synthesis. Fourth, magnesium-dependent phosphatidate cytidylyltransferase catalyzes the conversion of PA into CDP-diacylglycerol. Fifth, CDP-diacylglycerol--glycerol-3-phosphate 3-phosphatidyltransferase synthesizes phosphatidylglycerophosphate (PGP). Sixth, phosphatidylglycerophosphatase and protein-tyrosine phosphatase dephosphorylates PGP to form phosphatidylglycerol (PG). Last, cardiolipin synthase catalyzes the synthesis of cardiolipin by transferring a phosphatidyl group from a second CDP-diacylglycerol to PG. It requires a divalent metal cation cofactor.

## References
PMID 3027100, PMID 3755721, PMID 3015943, PMID 1721057, PMID 16682971, PMID 16141072